# Streptomycin biosynthesis - Lysinibacillus sp. YS11
KEGG pathway lys00521
Organism: Lysinibacillus sp. YS11 (Prokaryotes > Bacteria > Bacilli > Lysinibacillus)
Derived from the reference map by orthology, which does not show that the pathway is active here.
Class: Metabolism > Biosynthesis of other secondary metabolites

[Reactions]
- dTDP-4-dehydro-beta-L-rhamnose => dTDP-L-rhamnose. dTDP-L-rhamnose + NADP+ <=> dTDP-4-dehydro-beta-L-rhamnose + NADPH + H+ (R02777, EC 1.1.1.133). Catalysed by dTDP-4-dehydrorhamnose reductase: LBYS11_13935.
- 1D-myo-Inositol 3-phosphate => myo-Inositol. 1D-myo-Inositol 3-phosphate + H2O <=> myo-Inositol + Orthophosphate (R01187, EC 3.1.3.25). Catalysed by myo-inositol-1(or 4)-monophosphatase: LBYS11_04185.
